EMBL GEMs Morganella morganii subsp morganii KT: Reactions with no subsystem
Organism: Morganella morganii subsp morganii KT
18 reactions and 14 genes.

reaction | equation | compartment | EC | gene rule | PMID
Alcohol dehydrogenase (propanol) | NAD+ + 1-Propanol <=> H+ + NADH + Propanal | cytosol | 1.1.1.202 | WP_004236096.1 | -
Cystathionine b synthase | L-Homocysteine + L-Serine => H2O + L Cystathionine | cytosol | - | - | -
Cystathionine g lyase | H2O + L Cystathionine => 2-Oxobutanoate + L-Cysteine + Ammonium | cytosol | - | WP_004904085.1 | -
SCYSSL | 2 Reduced glutathione + S-Sulfo-L-cysteine <=> L-Cysteine + Oxidized glutathione + H+ + Sulfite | cytosol | - | - | -
Biomass reaction | 0.000215957 10-Formyltetrahydrofolate + 0.497466 L-Alanine + 0.000215957 S-Adenosyl-L-methionine + 0.286451 L-Arginine + 0.233442 L-Asparagine + 0.233442 L-Aspartate + 52.4155 ATP + 0.00504062 Calcium + 0.00504062 Chloride + 0.000557809 CoA + 9.68419e-05 Co2+ + 0.129292 CTP + 0.000686609 Cu2+ + 0.0886878 L-Cysteine + 0.0253397 DATP + 0.0261638 DCTP + 0.0261638 DGTP + 0.0253397 DTTP + 0.000215957 FAD + 0.00650293 Fe2+ + 0.00756142 Fe3+ + 0.254849 L-Glutamine + 0.254849 L-Glutamate + 0.59329 Glycine + 0.208303 GTP + 47.0666 H2O + 0.0917461 L-Histidine + 0.281354 L-Isoleucine + 0.189029 Potassium + 0.436303 L-Leucine + 0.332324 L-Lysine + 0.148832 L-Methionine + 0.00840103 Magnesium + 0.000215957 5,10-Methylenetetrahydrofolate + 0.000669178 Mn2+ + 9.68419e-05 Menaquinol 8 + 0.00177318 NAD+ + 0.000432883 NADP+ + 0.179414 L-Phenylalanine + 0.214074 L-Proline + 0.000215957 Pyridoxal 5'-phosphate + 0.000215957 Riboflavin + 0.208977 L-Serine + 0.004201 Sulfate + 0.000215957 5,6,7,8-Tetrahydrofolate + 0.000215957 Thiamine diphosphate + 0.245675 L-Threonine + 0.0550478 L-Tryptophan + 0.133541 L-Tyrosine + 0.0968419 Undecaprenyl-diphospho-N-acetylmuramoyl-(N-acetylglucosamine)-L-ala-D-glu-meso-2,6-diaminopimeloyl-D-ala-D-ala + 0.139553 UTP + 0.409798 L-Valine + 0.000330231 Zinc => 52.2462 ADP + 52.2462 H+ + 52.242 Phosphate + 0.749462 Diphosphate | cytosol | - | - | -
NAD(P)H-flavin oxidoreductase | Reduced FMN + NADP+ => FMN + H+ + NADPH | cytosol | 1.5.1.39 | WP_015422667.1 | -
Flavodoxin reductase (NADPH) | H+ + NADPH + Flavodoxin (oxidized) - obsolete => NADP+ + Flavodoxin (reduced) - obsolete | cytosol | 1.19.1.1, 1.19.1. | (WP_004235625.1 and WP_004236618.1) or (WP_004236618.1 and WP_004238332.1) | -
Glutaredoxin reductase | Glutaredoxin (oxidized) + 2 Reduced glutathione => Glutaredoxin (reduced) + Oxidized glutathione | cytosol | 1.8.4.2 | WP_004235478.1 or WP_004235784.1 | -
Acetohydroxy acid isomeroreductase | (S)-2-Acetolactate + H+ + NADPH => (R)-2,3-Dihydroxy-3-methylbutanoate + NADP+ | cytosol | 1.1.1.86 | WP_004234386.1 | -
3-ketoacyl-CoA thiolase | 3-Oxohexanoyl-CoA + CoA => Acetyl-CoA + Butanoyl-CoA | cytosol | 2.3.1.9 | WP_004235079.1 or WP_004238221.1 | -
3-ketoacyl-CoA thiolase | 3-Oxooctanoyl-CoA + CoA => Acetyl-CoA + Hexanoyl-CoA (n-C6:0CoA) | cytosol | 2.3.1.9 | WP_004235079.1 or WP_004238221.1 | -
3-ketoacyl-CoA thiolase | 3-Oxodecanoyl-CoA + CoA => Acetyl-CoA + Octanoyl-CoA (n-C8:0CoA) | cytosol | 2.3.1.9 | WP_004235079.1 or WP_004238221.1 | -
3-ketoacyl-CoA thiolase | 3-Oxododecanoyl-CoA + CoA => Acetyl-CoA + Decanoyl-CoA (n-C10:0CoA) | cytosol | 2.3.1.9 | WP_004235079.1 or WP_004238221.1 | -
3-ketoacyl-CoA thiolase | 3-Oxotetradecanoyl-CoA + CoA => Acetyl-CoA + Dodecanoyl-CoA (n-C12:0CoA) | cytosol | 2.3.1.9 | WP_004235079.1 or WP_004238221.1 | -
3-ketoacyl-CoA thiolase | 3-Oxohexadecanoyl-CoA + CoA => Acetyl-CoA + Tetradecanoyl-CoA (n-C14:0CoA) | cytosol | 2.3.1.9 | WP_004235079.1 or WP_004238221.1 | -
Phosphonate hydrogenase (periplasm) | H2O + Phosphonate => H2 + Phosphate | periplasm | - | WP_015422431.1 | -
Oxygen Independent coproporphyrinogen-III oxidase | 2 S-Adenosyl-L-methionine + Coproporphyrinogen III + 2 NADPH + 2 Ferredoxin (oxidized form 4:2) => 2 CO2 + 2 5'-Deoxyadenosine + 2 H+ + 2 L-Methionine + 2 NADP+ + Protoporphyrinogen IX + 2 Ferredoxin (reduced form 4:2) | cytosol | - | WP_015422677.1 | -
Ferredoxin : nadp reductase | H+ + NADH + 2 NADP+ + Ferredoxin (reduced form 4:2) => NAD+ + 2 NADPH + Ferredoxin (oxidized form 4:2) | cytosol | - | WP_015422474.1 | -

Genes: WP_004236096.1, WP_015422677.1, WP_004904085.1, WP_015422667.1, WP_004235625.1, WP_004236618.1, WP_004238332.1, WP_015422474.1, WP_004235478.1, WP_004235784.1, WP_004234386.1, WP_004235079.1, WP_004238221.1, WP_015422431.1